A KEGG organism pathway
Organism: Pseudorhodoplanes sinuspersici (Prokaryotes > Bacteria > Alphaproteobacteria > Pseudorhodoplanes) (part 9 of 9)
The steps and any description are KEGG's general ones. This genome's genes are matched to them by orthology.

Further reactions:
(R)-S-Lactoylglutathione <=> (R)-Lactate. (R)-S-Lactoylglutathione + H2O <=> Glutathione + (R)-Lactate (R01736, EC 3.1.2.6). Catalysed by hydroxyacylglutathione hydrolase: CAK95_10345.
2-Keto-D-gluconic acid <=> D-Gluconic acid. D-Gluconic acid + FAD <=> 2-Keto-D-gluconic acid + FADH2 (R01741, EC 1.1.99.3). Catalysed by gluconate 2-dehydrogenase alpha chain: CAK95_14755; gluconate 2-dehydrogenase gamma chain: CAK95_14760.
O-Acetyl-L-homoserine <=> L-Homoserine. Acetyl-CoA + L-Homoserine <=> CoA + O-Acetyl-L-homoserine (R01776, EC 2.3.1.31). Catalysed by homoserine O-acetyltransferase/O-succinyltransferase: CAK95_12140.
D-Glucosamine <=> D-Glucosamine 6-phosphate. ATP + D-Glucosamine <=> ADP + D-Glucosamine 6-phosphate (R01961, EC 2.7.1.8). Catalysed by glucosamine kinase: CAK95_00755.
O-Acetyl-L-homoserine <=> L-Homocysteine. O-Acetyl-L-homoserine + Thiosulfate + Thioredoxin + H+ <=> L-Homocysteine + Sulfite + Thioredoxin disulfide + Acetate (R02026). Catalysed by O-acetylhomoserine (thiol)-lyase: CAK95_22600.
Nicotinamide-beta-riboside <=> Nicotinamide. Nicotinamide-beta-riboside + Orthophosphate <=> Nicotinamide + alpha-D-Ribose 1-phosphate (R02294, EC 2.4.2.1). Catalysed by purine-nucleoside phosphorylase: CAK95_06745.
Nicotinamide-beta-riboside <=> Nicotinamide D-ribonucleotide. Nicotinamide D-ribonucleotide + H2O <=> Nicotinamide-beta-riboside + Orthophosphate (R02323, EC 3.1.3.5). Catalysed by 5'/3'-nucleotidase: CAK95_23860; 5'-nucleotidase / UDP-sugar diphosphatase: CAK95_16390.
Nicotinamide D-ribonucleotide <=> NAD+. NAD+ + H2O <=> AMP + Nicotinamide D-ribonucleotide (R00103, EC 3.6.1.22, 3.6.1.9). Catalysed by NAD+ diphosphatase: CAK95_06590; nucleoside triphosphate diphosphatase: CAK95_23250.
Nicotinamide D-ribonucleotide <=> NAD+. ATP + Nicotinamide D-ribonucleotide <=> Diphosphate + NAD+ (R00137, EC 2.7.7.18). Catalysed by nicotinate-nucleotide adenylyltransferase: CAK95_07310.
L-Rhamnonate <=> 2-Dehydro-3-deoxy-L-rhamnonate. L-Rhamnonate <=> 2-Dehydro-3-deoxy-L-rhamnonate + H2O (R03774, EC 4.2.1.90). Catalysed by L-rhamnonate dehydratase: CAK95_24095.
2-Dehydro-3-deoxy-L-rhamnonate <=> 2,4-Diketo-3-deoxy-L-fuconate. 2-Dehydro-3-deoxy-L-rhamnonate + NAD+ <=> 2,4-Diketo-3-deoxy-L-fuconate + NADH + H+ (R11339, EC 1.1.1.401). Catalysed by 2-dehydro-3-deoxy-L-rhamnonate dehydrogenase (NAD+): CAK95_01485.
Deoxycytidine <=> Deoxyuridine. Deoxycytidine + H2O <=> Deoxyuridine + Ammonia (R02485, EC 3.5.4.5). Catalysed by cytidine deaminase: CAK95_04050.
Deoxyuridine <=> dUMP. dUMP + H2O <=> Deoxyuridine + Orthophosphate (R02102, EC 3.1.3.5, 3.1.3.89). Catalysed by 5'/3'-nucleotidase: CAK95_23860; 5'-nucleotidase: CAK95_15660; 5'-nucleotidase / UDP-sugar diphosphatase: CAK95_16390.
Deoxyuridine <=> Uracil. Deoxyuridine + Orthophosphate <=> Uracil + 2-Deoxy-D-ribose 1-phosphate (R02484, EC 2.4.2.1). Catalysed by purine-nucleoside phosphorylase: CAK95_06745.
(R)-Lactaldehyde <=> Methylglyoxal. (R)-Lactaldehyde + NAD+ <=> Methylglyoxal + NADH + H+ (R02527, EC 1.1.1.79). Catalysed by glyoxylate/hydroxypyruvate reductase: CAK95_16895.
(R)-S-Lactoylglutathione <=> Methylglyoxal. (R)-S-Lactoylglutathione <=> Glutathione + Methylglyoxal (R02530, EC 4.4.1.5). Catalysed by lactoylglutathione lyase: CAK95_24640.
beta-D-Fructose 6-phosphate <=> alpha-D-Glucose 6-phosphate. alpha-D-Glucose 6-phosphate <=> beta-D-Fructose 6-phosphate (R02740, EC 5.3.1.9). Catalysed by glucose-6-phosphate isomerase: CAK95_13310.
3-Oxoacyl-[acyl-carrier protein] <=> (3R)-3-Hydroxyacyl-[acyl-carrier protein]. (3R)-3-Hydroxyacyl-[acyl-carrier protein] + NADP+ <=> 3-Oxoacyl-[acyl-carrier protein] + NADPH + H+ (R02767, EC 1.1.1.100). Catalysed by 3-oxoacyl-[acyl-carrier protein] reductase: CAK95_01565, CAK95_05190, CAK95_09925, CAK95_17065, CAK95_17930, CAK95_25860, CAK95_28230, CAK95_28320.
(3R)-3-Hydroxyacyl-[acyl-carrier protein] <=> trans-2,3-Dehydroacyl-[acyl-carrier protein]. (3R)-3-Hydroxyacyl-[acyl-carrier protein] <=> trans-2,3-Dehydroacyl-[acyl-carrier protein] + H2O (R10208, EC 4.2.1.59). Catalysed by 3-hydroxyacyl-[acyl-carrier protein] dehydratase / trans-2-decenoyl-[acyl-carrier protein] isomerase: CAK95_09090; 3-hydroxyacyl-[acyl-carrier-protein] dehydratase: CAK95_20145, CAK95_22970.
UDP-N-acetylmuramoyl-L-alanine <=> UDP-N-acetylmuramoyl-L-alanyl-D-glutamate. ATP + UDP-N-acetylmuramoyl-L-alanine + D-Glutamate <=> ADP + Orthophosphate + UDP-N-acetylmuramoyl-L-alanyl-D-glutamate (R02783, EC 6.3.2.9). Catalysed by UDP-N-acetylmuramoylalanine--D-glutamate ligase: CAK95_14490.
UDP-N-acetylmuramoyl-L-alanyl-gamma-D-glutamyl-L-lysine <=> UDPMurNAc(oyl-L-Ala-D-gamma-Glu-L-Lys-D-Ala-D-Ala). ATP + UDP-N-acetylmuramoyl-L-alanyl-gamma-D-glutamyl-L-lysine + D-Alanyl-D-alanine <=> ADP + Orthophosphate + UDPMurNAc(oyl-L-Ala-D-gamma-Glu-L-Lys-D-Ala-D-Ala) (R04573, EC 6.3.2.10). Catalysed by UDP-N-acetylmuramoyl-tripeptide--D-alanyl-D-alanine ligase: CAK95_14475.
UDPMurNAc(oyl-L-Ala-D-gamma-Glu-L-Lys-D-Ala-D-Ala) <=> MurAc(oyl-L-Ala-D-gamma-Glu-L-Lys-D-Ala-D-Ala)-diphospho-undecaprenol. UDPMurNAc(oyl-L-Ala-D-gamma-Glu-L-Lys-D-Ala-D-Ala) + di-trans,poly-cis-Undecaprenyl phosphate <=> UMP + MurAc(oyl-L-Ala-D-gamma-Glu-L-Lys-D-Ala-D-Ala)-diphospho-undecaprenol (R05629, EC 2.7.8.13). Catalysed by phospho-N-acetylmuramoyl-pentapeptide-transferase: CAK95_14480.
XTP <=> Xanthosine 5'-phosphate. XTP + H2O <=> Xanthosine 5'-phosphate + Diphosphate (R02720, EC 3.6.1.66). Catalysed by XTP/dITP diphosphohydrolase: CAK95_08860.
Pantetheine <=> Pantetheine 4'-phosphate. ATP + Pantetheine <=> ADP + Pantetheine 4'-phosphate (R02971, EC 2.7.1.33). Catalysed by type I pantothenate kinase: CAK95_08790.
UDP-N-acetylmuramoyl-L-alanine <=> UDP-N-acetylmuramate. ATP + UDP-N-acetylmuramate + L-Alanine <=> ADP + Orthophosphate + UDP-N-acetylmuramoyl-L-alanine (R03193, EC 6.3.2.8). Catalysed by UDP-N-acetylmuramate--alanine ligase: CAK95_01785.
3-Hydroxyphenylacetate <=> 3,4-Dihydroxyphenylacetate. 3-Hydroxyphenylacetate + Oxygen + NADH + H+ <=> 3,4-Dihydroxyphenylacetate + NAD+ + H2O (R03299, EC 1.14.14.9). Catalysed by 4-hydroxyphenylacetate 3-monooxygenase: CAK95_10695, CAK95_16885, CAK95_27280.
2-Carboxy-2,5-dihydro-5-oxofuran-2-acetate <=> 3-Carboxy-cis,cis-muconate (R03307, EC 5.5.1.2). Catalysed by 3-carboxy-cis,cis-muconate cycloisomerase: CAK95_20315.
3-Carboxy-cis,cis-muconate <=> 3,4-Dihydroxybenzoate. 3,4-Dihydroxybenzoate + Oxygen <=> 3-Carboxy-cis,cis-muconate (R01631, EC 1.13.11.3). Catalysed by protocatechuate 3,4-dioxygenase, alpha subunit: CAK95_06140, CAK95_21095; protocatechuate 3,4-dioxygenase, beta subunit: CAK95_06145, CAK95_21100.
(R)-3-(4-Hydroxyphenyl)lactate <=> 3-(4-Hydroxyphenyl)pyruvate. (R)-3-(4-Hydroxyphenyl)lactate + NAD+ <=> 3-(4-Hydroxyphenyl)pyruvate + NADH + H+ (R03337, EC 1.1.1.237). Catalysed by hydroxycarboxylate dehydrogenase B: CAK95_00185.
(R)-3-(4-Hydroxyphenyl)lactate <=> 3-(4-Hydroxyphenyl)pyruvate. (R)-3-(4-Hydroxyphenyl)lactate + NADP+ <=> 3-(4-Hydroxyphenyl)pyruvate + NADPH + H+ (R03339, EC 1.1.1.237). Catalysed by hydroxycarboxylate dehydrogenase B: CAK95_00185.
3-(2,3-Dihydroxyphenyl)propanoate <=> 2-Hydroxy-6-oxonona-2,4-diene-1,9-dioate. 3-(2,3-Dihydroxyphenyl)propanoate + Oxygen <=> 2-Hydroxy-6-oxonona-2,4-diene-1,9-dioate (R04376, EC 1.13.11.16). Catalysed by 2,3-dihydroxyphenylpropionate 1,2-dioxygenase: CAK95_01470.
2-Carboxy-2,5-dihydro-5-oxofuran-2-acetate <=> 2-Oxo-2,3-dihydrofuran-5-acetate. 2-Carboxy-2,5-dihydro-5-oxofuran-2-acetate <=> 2-Oxo-2,3-dihydrofuran-5-acetate + CO2 (R03470, EC 4.1.1.44). Catalysed by 4-carboxymuconolactone decarboxylase: CAK95_10225, CAK95_16260, CAK95_20305, CAK95_24100.
2',3'-Cyclic AMP <=> 3'-AMP. 2',3'-Cyclic AMP + H2O <=> 3'-AMP (R03537, EC 3.1.4.16). Catalysed by 2',3'-cyclic-nucleotide 2'-phosphodiesterase: CAK95_04100.
3'-AMP <=> Adenosine. 3'-AMP + H2O <=> Adenosine + Orthophosphate (R01562, EC 3.1.3.6). Catalysed by 5'/3'-nucleotidase: CAK95_23860.
2',3'-Cyclic UMP <=> 3'-UMP. 2',3'-Cyclic UMP + H2O <=> 3'-UMP (R03538, EC 3.1.4.16). Catalysed by 2',3'-cyclic-nucleotide 2'-phosphodiesterase: CAK95_04100.
3'-UMP <=> Uridine. 3'-UMP + H2O <=> Uridine + Orthophosphate (R01877, EC 3.1.3.6). Catalysed by 5'/3'-nucleotidase: CAK95_23860.
Cyanate <=> Carbamate. Cyanate + H+ + HCO3- <=> CO2 + Carbamate (R03546, EC 4.2.1.104). Catalysed by cyanate lyase: CAK95_28285.
Carbamate <=> Carbamoyl phosphate. ATP + Carbamate <=> ADP + Carbamoyl phosphate (R01395, EC 6.3.5.5). Catalysed by carbamoyl-phosphate synthase large subunit: CAK95_13780; carbamoyl-phosphate synthase small subunit: CAK95_13820.
L-Selenocysteine <=> L-Alanine + Hydrogen selenide. L-Selenocysteine + Reduced acceptor <=> Hydrogen selenide + L-Alanine + Acceptor (R03599, EC 4.4.1.16). Catalysed by cysteine desulfurase / selenocysteine lyase: CAK95_24950.
Glutaminyl-tRNA <=> L-Glutamine. ATP + L-Glutamine + tRNA(Gln) <=> AMP + Diphosphate + Glutaminyl-tRNA (R03652, EC 6.1.1.18). Catalysed by glutaminyl-tRNA synthetase: CAK95_23020.
Phylloquinone <=> Phylloquinol. Phylloquinone + NADH + H+ <=> Phylloquinol + NAD+ (R03816, EC 1.6.5.2). Catalysed by NAD(P)H dehydrogenase (quinone): CAK95_07620, CAK95_15565.
Glutaminyl-tRNA <=> L-Glutamyl-tRNA(Gln). Glutaminyl-tRNA + L-Glutamate + Orthophosphate + ADP <=> L-Glutamyl-tRNA(Gln) + L-Glutamine + ATP + H2O (R03905, EC 6.3.5.7). Catalysed by aspartyl-tRNA(Asn)/glutamyl-tRNA(Gln) amidotransferase subunit A: CAK95_12315, CAK95_14330, CAK95_16580, CAK95_25485, CAK95_26655, CAK95_27775; aspartyl-tRNA(Asn)/glutamyl-tRNA(Gln) amidotransferase subunit B: gatB (CAK95_23755).
2',3'-Cyclic CMP <=> 3'-CMP. 2',3'-Cyclic CMP + H2O <=> 3'-CMP (R03929, EC 3.1.4.16). Catalysed by 2',3'-cyclic-nucleotide 2'-phosphodiesterase: CAK95_04100.
3'-CMP <=> Cytidine. 3'-CMP + H2O <=> Cytidine + Orthophosphate (R02370, EC 3.1.3.6). Catalysed by 5'/3'-nucleotidase: CAK95_23860.
3-Hydroxyisovaleryl-CoA <=> 3-Methylcrotonyl-CoA. 3-Hydroxyisovaleryl-CoA <=> 3-Methylcrotonyl-CoA + H2O (R04137, EC 4.2.1.17). Catalysed by enoyl-CoA hydratase: CAK95_09045; 3-hydroxyacyl-CoA dehydrogenase / enoyl-CoA hydratase / 3-hydroxybutyryl-CoA epimerase: CAK95_05575, CAK95_11485.
(2S,3S)-3-Hydroxy-2-methylbutanoyl-CoA <=> 2-Methylacetoacetyl-CoA. (2S,3S)-3-Hydroxy-2-methylbutanoyl-CoA + NAD+ <=> 2-Methylacetoacetyl-CoA + NADH + H+ (R04203, EC 1.1.1.35). Catalysed by 3-hydroxyacyl-CoA dehydrogenase / enoyl-CoA hydratase / 3-hydroxybutyryl-CoA epimerase: CAK95_05575, CAK95_11485.
(2S,3S)-3-Hydroxy-2-methylbutanoyl-CoA <=> 2-Methylbut-2-enoyl-CoA. (2S,3S)-3-Hydroxy-2-methylbutanoyl-CoA <=> 2-Methylbut-2-enoyl-CoA + H2O (R04204, EC 4.2.1.17). Catalysed by enoyl-CoA hydratase: CAK95_09045; 3-hydroxyacyl-CoA dehydrogenase / enoyl-CoA hydratase / 3-hydroxybutyryl-CoA epimerase: CAK95_05575, CAK95_11485.
2-Methylbut-2-enoyl-CoA <=> (S)-2-Methylbutanoyl-CoA. (S)-2-Methylbutanoyl-CoA + Acceptor <=> 2-Methylbut-2-enoyl-CoA + Reduced acceptor (R03172, EC 1.3.8.7). Catalysed by acyl-CoA dehydrogenase: CAK95_06380, CAK95_10200, CAK95_17170, CAK95_27125.
2-Pyrone-4,6-dicarboxylate <=> (1E)-4-Oxobut-1-ene-1,2,4-tricarboxylate. 2-Pyrone-4,6-dicarboxylate + H2O <=> (1E)-4-Oxobut-1-ene-1,2,4-tricarboxylate (R04277, EC 3.1.1.57). Catalysed by 2-pyrone-4,6-dicarboxylate lactonase: CAK95_20335, CAK95_22265.
O-1-Alk-1-enyl-2-acyl-sn-glycero-3-phosphoethanolamine <=> 2-Acyl-1-(1-alkenyl)-sn-glycero-3-phosphate. O-1-Alk-1-enyl-2-acyl-sn-glycero-3-phosphoethanolamine + H2O <=> 2-Acyl-1-(1-alkenyl)-sn-glycero-3-phosphate + Ethanolamine (R07385, EC 3.1.4.4). Catalysed by phospholipase D1/2: CAK95_21780.
4-Carboxy-4-hydroxy-2-oxoadipate <=> (1E)-4-Oxobut-1-ene-1,2,4-tricarboxylate. 4-Carboxy-4-hydroxy-2-oxoadipate <=> (1E)-4-Oxobut-1-ene-1,2,4-tricarboxylate + H2O (R04478, EC 4.2.1.83). Catalysed by 4-oxalomesaconate hydratase: CAK95_17260.
3-(3-Hydroxyphenyl)propanoic acid <=> 3-(2,3-Dihydroxyphenyl)propanoate. 3-(3-Hydroxyphenyl)propanoic acid + Oxygen + NADH + H+ <=> 3-(2,3-Dihydroxyphenyl)propanoate + H2O + NAD+ (R06786, EC 1.14.13.127). Catalysed by 3-(3-hydroxy-phenyl)propionate hydroxylase: CAK95_00690, CAK95_01450, CAK95_10620, CAK95_11340, CAK95_19995.
Phenylpropanoate <=> cis-3-(Carboxy-ethyl)-3,5-cyclo-hexadiene-1,2-diol. Phenylpropanoate + Oxygen + NADH + H+ <=> cis-3-(Carboxy-ethyl)-3,5-cyclo-hexadiene-1,2-diol + NAD+ (R06782, EC 1.14.12.19). Catalysed by 3-phenylpropionate/trans-cinnamate dioxygenase ferredoxin reductase component: CAK95_00945; 3-phenylpropionate/trans-cinnamate dioxygenase ferredoxin component: CAK95_00370.
Se-Methyl-L-selenocysteine <=> Methaneselenol. Se-Methyl-L-selenocysteine + H2O <=> Pyruvate + Ammonia + Methaneselenol (R09366, EC 4.4.1.1). Catalysed by cystathionine gamma-lyase: CAK95_24875.
L-Selenocystathionine <=> Selenohomocysteine. L-Selenocystathionine + H2O <=> Selenohomocysteine + Ammonia + Pyruvate (R04941, EC 4.4.1.13). Catalysed by cysteine-S-conjugate beta-lyase: CAK95_24185.
Selenohomocysteine <=> L-Selenomethionine. Selenohomocysteine + 5-Methyltetrahydropteroyltri-L-glutamate <=> L-Selenomethionine + Tetrahydropteroyltri-L-glutamate (R09365, EC 2.1.1.13, 2.1.1.14). Catalysed by 5-methyltetrahydrofolate--homocysteine methyltransferase: CAK95_01840; 5-methyltetrahydropteroyltriglutamate--homocysteine methyltransferase: CAK95_05925, CAK95_06100, CAK95_09620, CAK95_12680, CAK95_18430, CAK95_20650, CAK95_21175.
L-Selenomethionine <=> Methaneselenol. L-Selenomethionine + H2O <=> Methaneselenol + Ammonia + 2-Oxobutanoate (R04770, EC 4.4.1.1). Catalysed by cystathionine gamma-lyase: CAK95_24875.
L-Selenomethionine <=> Selenomethionyl-tRNA(Met). ATP + L-Selenomethionine + tRNA(Met) <=> AMP + Diphosphate + Selenomethionyl-tRNA(Met) (R04773, EC 6.1.1.10). Catalysed by methionyl-tRNA synthetase: CAK95_23280.
2',3'-Cyclic GMP <=> Guanosine 3'-phosphate. 2',3'-Cyclic GMP + H2O <=> Guanosine 3'-phosphate (R05135, EC 3.1.4.16). Catalysed by 2',3'-cyclic-nucleotide 2'-phosphodiesterase: CAK95_04100.
Guanosine 3'-phosphate <=> Guanosine. Guanosine 3'-phosphate + H2O <=> Guanosine + Orthophosphate (R02148, EC 3.1.3.6). Catalysed by 5'/3'-nucleotidase: CAK95_23860.
trans-3-Chloroallyl aldehyde <=> trans-3-Chloro-2-propene-1-ol. trans-3-Chloro-2-propene-1-ol + NAD+ <=> trans-3-Chloroallyl aldehyde + NADH + H+ (R05233, EC 1.1.1.1). Catalysed by S-(hydroxymethyl)glutathione dehydrogenase / alcohol dehydrogenase: CAK95_21630; alcohol dehydrogenase, propanol-preferring: CAK95_06250, CAK95_27295.
cis-3-Chloroallyl aldehyde <=> cis-3-Chloro-2-propene-1-ol. cis-3-Chloro-2-propene-1-ol + NAD+ <=> cis-3-Chloroallyl aldehyde + NADH + H+ (R05234, EC 1.1.1.1). Catalysed by S-(hydroxymethyl)glutathione dehydrogenase / alcohol dehydrogenase: CAK95_21630; alcohol dehydrogenase, propanol-preferring: CAK95_06250, CAK95_27295.
Chloroacetic acid <=> Glycolate. Chloroacetic acid + H2O <=> Glycolate + Hydrochloric acid (R05287, EC 3.8.1.2, 3.8.1.3). Catalysed by 2-haloacid dehalogenase: CAK95_21045, CAK95_23795; haloacetate dehalogenase: CAK95_01725, CAK95_13355.
2-Chloromaleylacetate <=> 2-Maleylacetate. 2-Chloromaleylacetate + NADH <=> 2-Maleylacetate + NAD+ + Cl- (R05355, EC 1.3.1.32). Catalysed by maleylacetate reductase: CAK95_04580.
4-Chlorocatechol <=> 5-Chloro-2-hydroxymuconic semialdehyde. 4-Chlorocatechol + Oxygen <=> 5-Chloro-2-hydroxymuconic semialdehyde (R05406, EC 1.13.11.2). Catalysed by catechol 2,3-dioxygenase: CAK95_20365.
Styrene <=> (S)-2-Phenyloxirane. Styrene + FADH2 + Oxygen <=> (S)-2-Phenyloxirane + FAD + H2O (R05488, EC 1.14.14.11). Catalysed by styrene monooxygenase: CAK95_08725.
Cyanuric acid <=> 1-Carboxybiuret. Cyanuric acid + H2O <=> 1-Carboxybiuret (R12332, EC 3.5.2.15). Catalysed by cyanuric acid amidohydrolase: CAK95_16640, CAK95_27680.
1-Carboxybiuret <=> Urea-1,3-dicarboxylate. 1-Carboxybiuret + H2O <=> Urea-1,3-dicarboxylate + Ammonia (R12333, EC 3.5.1.131). Catalysed by 1-carboxybiuret hydrolase: CAK95_16955.
L-Allothreonine <=> Glycine. L-Allothreonine <=> Glycine + Acetaldehyde (R06171, EC 4.1.2.48). Catalysed by threonine aldolase: CAK95_16430.
(R,R)-Tartaric acid <=> 2-Hydroxy-3-oxosuccinate. (R,R)-Tartaric acid + NAD+ <=> 2-Hydroxy-3-oxosuccinate + NADH + H+ (R06180, EC 1.1.1.93). Catalysed by tartrate dehydrogenase/decarboxylase / D-malate dehydrogenase: CAK95_09530, CAK95_09540.
2-Fluorobenzoate <=> 2-Fluorocyclohexadiene-cis,cis-1,2-diol-1-carboxylate. 2-Fluorobenzoate + NADH + H+ + Oxygen <=> 2-Fluorocyclohexadiene-cis,cis-1,2-diol-1-carboxylate + NAD+ (R08100, EC 1.14.12.10). Catalysed by benzoate/toluate 1,2-dioxygenase subunit beta: CAK95_27525.
3-Fluorobenzoate <=> 5-Fluorocyclohexadiene-cis,cis-1,2-diol-1-carboxylate. 3-Fluorobenzoate + NADH + H+ + Oxygen <=> 5-Fluorocyclohexadiene-cis,cis-1,2-diol-1-carboxylate + NAD+ (R08109, EC 1.14.12.10). Catalysed by benzoate/toluate 1,2-dioxygenase subunit beta: CAK95_27525.
3-Fluoro-cis,cis-muconate <=> 4-Fluoromuconolactone (R08116, EC 5.5.1.1). Catalysed by muconate cycloisomerase: CAK95_05785.
4-Fluorobenzoate <=> 4-Fluorocyclohexadiene-cis,cis-1,2-diol-1-carboxylate. 4-Fluorobenzoate + NADH + H+ + Oxygen <=> 4-Fluorocyclohexadiene-cis,cis-1,2-diol-1-carboxylate + NAD+ (R08110, EC 1.14.12.10). Catalysed by benzoate/toluate 1,2-dioxygenase subunit beta: CAK95_27525.
2-Furoate <=> 2-Furoyl-CoA. ATP + 2-Furoate + CoA <=> AMP + Diphosphate + 2-Furoyl-CoA (R02986, EC 6.2.1.31). Catalysed by 2-furoate---CoA ligase: CAK95_25390.
2-Furoyl-CoA <=> S-(5-Hydroxy-2-furoyl)-CoA. 2-Furoyl-CoA + Acceptor + H2O <=> S-(5-Hydroxy-2-furoyl)-CoA + Reduced acceptor (R02987, EC 1.3.99.8). Catalysed by 2-furoyl-CoA dehydrogenase large subunit: CAK95_25375; 2-furoyl-CoA dehydrogenase FAD binding subunit: CAK95_25380, CAK95_28855; 2-furoyl-CoA dehydrogenase 2Fe-2S iron sulfur subunit: CAK95_25385.
2-Oxoglutaryl-CoA <=> 2-Oxoglutarate. 2-Oxoglutaryl-CoA + H2O <=> 2-Oxoglutarate + CoA (R10210). Catalysed by 2-oxoglutaroyl-CoA hydrolase: CAK95_25395.
Nitroalkane <=> Nitrite. Nitroalkane + H2O + Oxygen <=> Aldehyde + Nitrite + Hydrogen peroxide (R10388, EC 1.7.3.1). Catalysed by nitroalkane oxidase: CAK95_27115.
Nitroalkane <=> Nitrite. Nitroalkane + H2O + Oxygen <=> Ketone + Nitrite + Hydrogen peroxide (R10389, EC 1.7.3.1). Catalysed by nitroalkane oxidase: CAK95_27115.
2-Dehydro-3-deoxy-L-fuconate <=> 2,4-Diketo-3-deoxy-L-fuconate. 2-Dehydro-3-deoxy-L-fuconate + NAD+ <=> 2,4-Diketo-3-deoxy-L-fuconate + NADH + H+ (R10690, EC 1.1.1.434). Catalysed by 2-dehydro-3-deoxy-L-fuconate 4-dehydrogenase: CAK95_08225.
(S)-2-Aminobutanoate <=> 2-Oxobutanoate. (S)-2-Aminobutanoate + 2-Oxoglutarate <=> 2-Oxobutanoate + L-Glutamate (R10991, EC 2.6.1.42). Catalysed by branched-chain amino acid aminotransferase: CAK95_01650.
(S)-2-Aminobutanoate <=> gamma-L-Glutamyl-L-2-aminobutyrate. ATP + L-Glutamate + (S)-2-Aminobutanoate <=> ADP + Orthophosphate + gamma-L-Glutamyl-L-2-aminobutyrate (R10993, EC 6.3.2.2). Catalysed by glutamate---cysteine ligase: CAK95_05375.
gamma-L-Glutamyl-L-2-aminobutyrate <=> Ophthalmate. ATP + gamma-L-Glutamyl-L-2-aminobutyrate + Glycine <=> ADP + Orthophosphate + Ophthalmate (R10994, EC 6.3.2.3). Catalysed by glutathione synthase: CAK95_08820.
Oxamate <=> Oxalate. Oxamate + H2O <=> Oxalate + Ammonia (R11617, EC 3.5.1.126). Catalysed by oxamate amidohydrolase: CAK95_12940.
Acyl-[acyl-carrier protein] <=> Acyl phosphate. Acyl-[acyl-carrier protein] + Orthophosphate <=> Acyl phosphate + Acyl-carrier protein (R12240, EC 2.3.1.274). Catalysed by phosphate acyltransferase: CAK95_22480.
Triuret <=> 1-Carboxybiuret. Triuret + H2O <=> 1-Carboxybiuret + Ammonia (R13636, EC 3.5.2.-). Catalysed by triuret hydrolase: CAK95_12830.
Acyl-[acyl-carrier protein] + Malonyl-[acyl-carrier protein] <=> 3-Oxoacyl-[acyl-carrier protein] + CO2 + Acyl-carrier protein (R02768, EC 2.3.1.179, 2.3.1.41). Catalysed by 3-oxoacyl-[acyl-carrier-protein] synthase I: CAK95_09095; 3-oxoacyl-[acyl-carrier-protein] synthase II: CAK95_20135, CAK95_20140, CAK95_25850.

Other genes on the map:
CAK95_16710: cytochrome-c oxidase, cbb3-type subunit I [K00404; EC 7.1.1.9]
CAK95_16705: cytochrome-c oxidase, cbb3-type subunit II [K00405]
CAK95_16695: cytochrome-c oxidase, cbb3-type subunit III [K00406]
CAK95_16700: CcoQ/FixQ family Cbb3-type cytochrome c oxidase assembly chaperone [K00407]
CAK95_00560: cytochrome b [K00410, K00412]
CAK95_00565: ubiquinol-cytochrome c reductase iron-sulfur subunit [K00411; EC 7.1.1.8]
CAK95_00555: cytochrome c1 [K00413]
CAK95_26715: plasma-membrane proton-efflux P-type ATPase [K01535; EC 7.1.2.1]
CAK95_05525: F0F1 ATP synthase subunit B' [K02109]
CAK95_07370: F0F1 ATP synthase subunit alpha [K02111; EC 7.1.2.2, 7.2.2.1]
CAK95_07355: F0F1 ATP synthase subunit beta [K02112; EC 7.1.2.2, 7.2.2.1]
CAK95_07375: F0F1 ATP synthase subunit delta [K02113]
atpC (CAK95_07350): F0F1 ATP synthase subunit epsilon [K02114]
CAK95_07365: F0F1 ATP synthase subunit gamma [K02115]
CAK95_05480: cytochrome c oxidase assembly protein [K02258]
CAK95_05160: cytochrome c oxidase subunit I [K02274; EC 7.1.1.9]
CAK95_05465: cytochrome c oxidase subunit I [K02274; EC 7.1.1.9]
CAK95_05165: cytochrome-c oxidase [K02275; EC 7.1.1.9]
CAK95_05460: cytochrome c oxidase subunit II [K02275; EC 7.1.1.9]
CAK95_05150: bb3-type cytochrome oxidase subunit IV [K02276; EC 7.1.1.9]
CAK95_05155: cytochrome-c oxidase [K02276; EC 7.1.1.9]
CAK95_05485: cytochrome c oxidase subunit 3 [K02276; EC 7.1.1.9]
CAK95_00880: cytochrome o ubiquinol oxidase subunit III [K02299]
CAK95_09310: cytochrome o ubiquinol oxidase subunit III [K02299]
CAK95_00885: cytochrome o ubiquinol oxidase subunit IV [K02300]
CAK95_09315: cytochrome o ubiquinol oxidase subunit IV [K02300]
CAK95_17580: lipopolysaccharide heptosyltransferase II [K02843; EC 2.4.99.24]
CAK95_17615: hypothetical protein [K02849; EC 2.4.99.25]
CAK95_13565: penicillin-binding protein [K03587; EC 3.4.16.4]
CAK95_10290: monofunctional biosynthetic peptidoglycan transglycosylase [K03814; EC 2.4.99.28]
CAK95_00865: FAD-dependent oxidoreductase [K03885; EC 1.6.5.9]
CAK95_01350: FAD-dependent oxidoreductase [K03885; EC 1.6.5.9]
CAK95_08585: FAD-dependent oxidoreductase [K03885; EC 1.6.5.9]
CAK95_06290: penicillin-binding protein [K05366; EC 2.4.99.28, 3.4.16.4]
CAK95_18875: penicillin-binding protein [K05366; EC 2.4.99.28, 3.4.16.4]
CAK95_25025: penicillin-binding protein [K05366; EC 2.4.99.28, 3.4.16.4]
CAK95_24215: penicillin-binding protein 1C [K05367; EC 2.4.99.28]
CAK95_21905: hypothetical protein [K07258; EC 3.4.16.4]
CAK95_23295: D-alanyl-D-alanine carboxypeptidase [K07258; EC 3.4.16.4]
CAK95_28185: D-alanyl-D-alanine carboxypeptidase [K07259; EC 3.4.16.4, 3.4.21.-]
CAK95_03590: cytochrome C' [K08738]
CAK95_06715: cytochrome c family protein [K08738]
CAK95_23460: cytochrome c family protein [K08738]
CAK95_27835: hypothetical protein [K08738]
CAK95_06130: glycine cleavage system protein T [K15066; EC 2.1.1.341]
CAK95_28490: glycine cleavage system protein T [K15066; EC 2.1.1.341]
CAK95_11590: cytochrome c oxidase subunit I [K15408; EC 7.1.1.9]
CAK95_11090: theronine dehydrogenase [K22969; EC 1.1.1.47]
CAK95_23965: hydrolase [K29029; EC 5.3.2.2]
CAK95_17935: ceramide glucosyltransferase [K29114; EC 2.4.1.-]

This pathway is Metabolic pathways - Pseudorhodoplanes sinuspersici.
KEGG pathway psin01100

Modules complete in this genome:
Valine/isoleucine biosynthesis, pyruvate => valine / 2-oxobutanoate => isoleucine (M00019)
Serine biosynthesis, glycerate-3P => serine (M00020)
Cysteine biosynthesis, serine => cysteine (M00021)
Shikimate pathway, phosphoenolpyruvate + erythrose-4P => chorismate (M00022)
Tryptophan biosynthesis, chorismate => tryptophan (M00023)
Tetrahydrofolate biosynthesis, GTP => THF (M00126)
Histidine biosynthesis, PRPP => histidine (M00026)
Ornithine biosynthesis, glutamate => ornithine (M00028)
De novo purine biosynthesis, PRPP + glutamine => IMP (M00048)
Adenine ribonucleotide biosynthesis, IMP => ADP,ATP (M00049)
Guanine ribonucleotide biosynthesis, IMP => GDP,GTP (M00050)
Pyrimidine ribonucleotide biosynthesis, UMP => UDP/UTP,CDP/CTP (M00052)
Cytochrome c oxidase, cbb3-type (M00156)
Polyamine biosynthesis, arginine => ornithine => putrescine (M00134)
Deoxyribonucleotide biosynthesis, ADP/GDP/CDP/UDP => dATP/dGTP/dCTP/dUTP (M00053)
beta-Oxidation, acyl-CoA synthesis (M00086)
ADP-LDmanHep biosynthesis, sedoheptulose-7P => ADP-LDmanHep (M00064)
C1-unit interconversion, prokaryotes (M00140)
Cysteine biosynthesis, homocysteine + serine => cysteine (M00338)
NADH:quinone oxidoreductase, prokaryotes (M00144)
Succinate dehydrogenase, prokaryotes (M00149)
Citrate cycle, first carbon oxidation, oxaloacetate => 2-oxoglutarate (M00010)
Citrate cycle, second carbon oxidation, 2-oxoglutarate => oxaloacetate (M00011)
Glycolysis, core module involving three-carbon compounds (M00002)
Gluconeogenesis, oxaloacetate => fructose-6P (M00003)
PRPP biosynthesis, ribose-5P => PRPP (M00005)
Glycolysis (Embden-Meyerhof pathway), glucose => pyruvate (M00001)
NAD biosynthesis, aspartate => quinolinate => NAD (M00115)
Glutathione biosynthesis, glutamate => glutathione (M00118)
Pentose phosphate pathway, non-oxidative phase, fructose-6P => ribose-5P (M00007)
Citrate cycle (TCA cycle, Krebs cycle) (M00009)
Proline biosynthesis, glutamate => proline (M00015)
Lysine biosynthesis, succinyl-DAP pathway, aspartate => lysine (M00016)
Threonine biosynthesis, aspartate => homoserine => threonine (M00018)
Coenzyme A biosynthesis, pantothenate => CoA (M00120)
Biotin biosynthesis, pimeloyl-ACP/CoA => biotin (M00123)
Propanoyl-CoA metabolism, propanoyl-CoA => succinyl-CoA (M00741)
Assimilatory sulfate reduction, sulfate => H2S (M00176)
Cytochrome bc1 complex respiratory unit (M00151)
Cytochrome c oxidase, prokaryotes (M00155)
UDP-Glc biosynthesis, Glc => UDP-Glc (M00549)
Cytochrome o ubiquinol oxidase (M00417)
Assimilatory nitrate reduction, nitrate => ammonia (M00531)
Sulfur oxidation, SOX system, thiosulfate => sulfate (M00595)
Nicotinate degradation, nicotinate => fumarate (M00622)
Isoleucine biosynthesis, threonine => 2-oxobutanoate => isoleucine (M00570)
F-type ATPase, prokaryotes and chloroplasts (M00157)
Phosphate acetyltransferase-acetate kinase pathway, acetyl-CoA => acetate (M00579)
Leucine biosynthesis, 2-oxoisovalerate => 2-oxoisocaproate (M00432)
Fatty acid biosynthesis, initiation (M00082)
Fatty acid biosynthesis, elongation (M00083)
CAM (Crassulacean acid metabolism), dark (M00168)
Pyruvate oxidation, pyruvate => acetyl-CoA (M00307)
Phthalate degradation, phthalate => protocatechuate (M00623)
Phosphatidylcholine (PC) biosynthesis, PE => PC (M00091)
Phosphatidylethanolamine (PE) biosynthesis, PA => PS => PE (M00093)
CAM (Crassulacean acid metabolism), light (M00169)
Arginine biosynthesis, ornithine => arginine (M00844)
dTDP-L-Rha biosynthesis, Glc-1P => dTDP-L-Rha (M00793)
Lipoic acid biosynthesis, plants and bacteria, octanoyl-ACP => dihydrolipoyl-E2/H (M00881)
Molybdenum cofactor biosynthesis, GTP => molybdenum cofactor (M00880)
Pyrimidine deoxyribonucleotide biosynthesis, UDP => dTTP (M00938)
Proline degradation, proline => glutamate (M00970)
Guanine ribonucleotide degradation, GMP => Urate (M00959)
UDP-GlcNAc biosynthesis, prokaryotes, Fru-6P => UDP-GlcNAc (M00909)
Adenine ribonucleotide degradation, AMP => Urate (M00958)
UDP-MurNAc biosynthesis, Fru-6P => UDP-MurNAc (M00995)
UDP-GlcA/GalA biosynthesis, UDP-Glc => UDP-GlcA => UDP-GalA (M00999)
Ornithine-ammonia cycle (M00978)
UDP-ManNAcA biosynthesis, UDP-GlcNAc => UDP-ManNAcA (M01014)
GDP-Man biosynthesis, Fru-6P => GDP-Man (M01000)

Related pathways:
Glycolysis / Gluconeogenesis; Citrate cycle (TCA cycle); Pentose phosphate pathway; Pentose and glucuronate interconversions; Fructose and mannose metabolism; Galactose metabolism; Ascorbate and aldarate metabolism; Fatty acid biosynthesis; Fatty acid degradation; Secondary bile acid biosynthesis; Ubiquinone and other terpenoid-quinone biosynthesis; Oxidative phosphorylation; Arginine biosynthesis; Purine metabolism; Pyrimidine metabolism; Alanine, aspartate and glutamate metabolism; Glycine, serine and threonine metabolism; Monobactam biosynthesis; Cysteine and methionine metabolism; Valine, leucine and isoleucine degradation; Valine, leucine and isoleucine biosynthesis; Lysine biosynthesis; Lysine degradation; Arginine and proline metabolism; Carbapenem biosynthesis; Histidine metabolism; Tyrosine metabolism; Phenylalanine metabolism; Chlorocyclohexane and chlorobenzene degradation; Benzoate degradation; Fluorobenzoate degradation; Furfural degradation; Tryptophan metabolism; Phenylalanine, tyrosine and tryptophan biosynthesis; Novobiocin biosynthesis; Phenazine biosynthesis; beta-Alanine metabolism; Taurine and hypotaurine metabolism; Phosphonate and phosphinate metabolism; Selenocompound metabolism; Cyanoamino acid metabolism; D-Amino acid metabolism; Glutathione metabolism; Starch and sucrose metabolism; Amino sugar and nucleotide sugar metabolism; Streptomycin biosynthesis; Polyketide sugar unit biosynthesis; Acarbose and validamycin biosynthesis; Lipopolysaccharide biosynthesis; O-Antigen nucleotide sugar biosynthesis; Exopolysaccharide biosynthesis; Peptidoglycan biosynthesis; Teichoic acid biosynthesis; Glycerolipid metabolism; Inositol phosphate metabolism; Glycerophospholipid metabolism; Pyruvate metabolism; Dioxin degradation; Xylene degradation; Toluene degradation; Polycyclic aromatic hydrocarbon degradation; Chloroalkane and chloroalkene degradation; Naphthalene degradation; Aminobenzoate degradation; Glyoxylate and dicarboxylate metabolism; Propanoate metabolism; Styrene degradation; Butanoate metabolism; C5-Branched dibasic acid metabolism; One carbon pool by folate; Methane metabolism; Carbon fixation by Calvin cycle; Other carbon fixation pathways; Thiamine metabolism; Riboflavin metabolism; Vitamin B6 metabolism; Nicotinate and nicotinamide metabolism; Pantothenate and CoA biosynthesis; Biotin metabolism; Lipoic acid metabolism; Folate biosynthesis; Atrazine degradation; Porphyrin metabolism; Terpenoid backbone biosynthesis; Carotenoid biosynthesis; Pinene, camphor and geraniol degradation; Sesquiterpenoid and triterpenoid biosynthesis; Nitrogen metabolism; Sulfur metabolism; Caprolactam degradation; Biosynthesis of various alkaloids; Biosynthesis of various plant secondary metabolites; Biosynthesis of unsaturated fatty acids
